One subsystem of AGORA2 Staphylococcus aureus M0177, a genome-scale metabolic model of Staphylococcus aureus M0177, version 2.01: 11 reactions and 10 genes.

reaction | equation | compartment | EC | gene rule | PMID
acyl-carrier protein synthase | apoprotein + CoA => acyl carrier protein + H+ + adenosine 3,5-bismonophosphate(4-) | cytosol | 2.7.8.7 | UG9_RS12030 | -
3-methyl-2-oxobutanoate hydroxymethyltransferase | 3-methyl-2-oxobutanoate + H2O + 5,10-Methylenetetrahydrofolate => 2-Dehydropantoate + 5,6,7,8-Tetrahydrofolate | cytosol | 2.1.2.11 | 1158513.3.2096.peg | -
2-dehydropantoate 2-reductase | 2-Dehydropantoate + H+ + NADPH => NADP+ + (R)-Pantoate | cytosol | 1.1.1.169 | 1158513.3.1944.peg or 1158513.3.2097.peg | -
pantothenate synthase | beta-alanine + ATP + (R)-Pantoate => AMP + H+ + (R)-Pantothenate + Diphosphate | cytosol | 6.3.2.1 | 1158513.3.2095.peg | -
Pantothenate Kinase | ATP + (R)-Pantothenate => D-4-Phosphopantothenate + ADP + H+ | cytosol | 2.7.1.33 | 1158513.3.1635_8.peg | -
Phosphopantothenate-Cysteine Ligase | D-4-Phosphopantothenate + ATP + L-cysteine => N-((R)-4-Phosphopantothenoyl)-L-cysteine + AMP + H+ + Diphosphate | cytosol | 6.3.2.-, 6.3.2.5 | UG9_RS07655 | -
Phosphopantothenoylcysteine Decarboxylase | N-((R)-4-Phosphopantothenoyl)-L-cysteine + H+ => CO2 + Pantetheine 4-phosphate | cytosol | 4.1.1.36 | 1158513.3.720.peg | -
Phosphopantetheine Adenylyltransferase (Ec 2.7.7.3) | ATP + H+ + Pantetheine 4-phosphate => Dephospho-CoA + Diphosphate | cytosol | - | 1158513.3.630_15.peg | -
Dephospho Coenzyme A Kinase | ATP + Dephospho-CoA => ADP + CoA + H+ | cytosol | 2.7.1.24 | 1158513.3.1195_12.peg | -
ATP:Pantothenate 4-Phosphotransferase | ATP + pantetheine <=> ADP + H+ + Pantetheine 4-phosphate | cytosol | 2.7.1.33 | 1158513.3.1635_8.peg | -
(R)-4-Phosphopantothenate:L-Cysteine Ligase Ec:6.3.2.5 | D-4-Phosphopantothenate + CTP + L-cysteine => N-((R)-4-Phosphopantothenoyl)-L-cysteine + CMP + H+ + Diphosphate | cytosol | 6.3.2.5 | 1158513.3.720.peg | -

Subsystem: CoA synthesis